# Cardiolipin Biosynthesis CL(14:0/16:0/20:0/i-24:0) (SMP0199855, PW201548)

Organism: Homo sapiens
Category: Metabolic

## Description
Cardiolipin (CL) is an important component of the inner mitochondrial membrane where it constitutes about 20% of the total lipid composition. It is essential for the optimal function of numerous enzymes that are involved in mitochondrial energy metabolism (Wikipedia). Cardiolipin biosynthesis occurs mainly in the mitochondria, but there also exists an alternative synthesis route for CDP-diacylglycerol that takes place in the endoplasmic reticulum. This second route may supplement this pathway. All membrane-localized enzymes are coloured dark green in the image. First, dihydroxyacetone phosphate (or glycerone phosphate) from glycolysis is used by the cytosolic enzyme glycerol-3-phosphate dehydrogenase [NAD(+)] to synthesize sn-glycerol 3-phosphate. Second, the mitochondrial outer membrane enzyme glycerol-3-phosphate acyltransferase esterifies an acyl-group to the sn-1 position of sn-glycerol 3-phosphate to form 1-acyl-sn-glycerol 3-phosphate (lysophosphatidic acid or LPA). Third, the enzyme 1-acyl-sn-glycerol-3-phosphate acyltransferase converts LPA into phosphatidic acid (PA or 1,2-diacyl-sn-glycerol 3-phosphate) by esterifying an acyl-group to the sn-2 position of the glycerol backbone. PA is then transferred to the inner mitochondrial membrane to continue cardiolipin synthesis. Fourth, magnesium-dependent phosphatidate cytidylyltransferase catalyzes the conversion of PA into CDP-diacylglycerol. Fifth, CDP-diacylglycerol--glycerol-3-phosphate 3-phosphatidyltransferase synthesizes phosphatidylglycerophosphate (PGP). Sixth, phosphatidylglycerophosphatase and protein-tyrosine phosphatase dephosphorylates PGP to form phosphatidylglycerol (PG). Last, cardiolipin synthase catalyzes the synthesis of cardiolipin by transferring a phosphatidyl group from a second CDP-diacylglycerol to PG. It requires a divalent metal cation cofactor.

## References
PMID 16678169, PMID 21173190, PMID 22409430, PMID 18238778, PMID 16460752, PMID 24549054, PMID 7772607, PMID 14702039, PMID 17974005